Cellular response to anaerobic conditions in Saccharomyces cerevisiae S288C
Subsystem of Model Exported from COBRA Toolbox (hongzhonglu/yeast_GEM_multi_omics_analysis), a genome-scale metabolic model of Saccharomyces cerevisiae S288C. It holds 3 reactions and 2 genes.

- FADH2 + fumarate <=> FAD + H+ + succinate in the cytoplasm. soluble fumarate reductase, encoded by FRD1. model.S(601,351) curated (PR #222)
- FMNH2 + fumarate <=> FMN + H+ + succinate in the cytoplasm. fumarate reductase (FMN), encoded by FRD1. MetaNetX ID curated (PR #220) | alternative MetaNetX ID MNXR99636 (PR #220) | model.S(601,767) curated (PR #222)
- fumarate + H+ + NADH => NAD + succinate in the cytoplasm. succinate:NAD+ oxidoreductase, encoded by OSM1. added after new annotation (PR #142) | rxnDirection curated (PR #227)